A KEGG organism pathway
Organism: Rickettsia sp. 2024-CO-Wats (Prokaryotes > Bacteria > Alphaproteobacteria > Rickettsia)
Genes are placed on KEGG's reference pathway by orthology. The organism may not use every step.
Only part of this genome's gene assignments is listed here.

Genes:
* xth (ACE5D9_03610): exodeoxyribonuclease III [K01142; EC 3.1.11.2]
* xth (ACE5D9_07205): exodeoxyribonuclease III [K01142; EC 3.1.11.2]
* recJ (ACE5D9_01750): single-stranded-DNA-specific exonuclease [K07462; EC 3.1.-.-]
* mutM (ACE5D9_03670): formamidopyrimidine-DNA glycosylase [K10563; EC 3.2.2.23, 4.2.99.18]
* nth (ACE5D9_04150): endonuclease III [K10773; EC 3.2.2.-, 4.2.99.18]

The pathway described above: Base excision repair - Rickettsia sp. 2024-CO-Wats
KEGG pathway riz03410
Class: Genetic Information Processing > Replication and repair
